A KEGG organism pathway
Organism: Borrelia lusitaniae (Prokaryotes > Bacteria > Spirochaetota > Borreliella)
The steps and any description are KEGG's general ones. This genome's genes are matched to them by orthology.

Reaction sequence 1
(1) beta-D-Glucose 6-phosphate <=> D-Glucono-1,5-lactone 6-phosphate. beta-D-Glucose 6-phosphate + NADP+ <=> D-Glucono-1,5-lactone 6-phosphate + NADPH + H+ (R02736, EC 1.1.1.363, 1.1.1.49). Catalysed by glucose-6-phosphate 1-dehydrogenase: zwf (QIA24_03910). Alternatively: beta-D-Glucose 6-phosphate + NAD+ <=> D-Glucono-1,5-lactone 6-phosphate + NADH + H+ (R10907, EC 1.1.1.363). Catalysed by glucose-6-phosphate 1-dehydrogenase: zwf.
(2) D-Glucono-1,5-lactone 6-phosphate <=> 6-Phospho-D-gluconate. D-Glucono-1,5-lactone 6-phosphate + H2O <=> 6-Phospho-D-gluconate (R02035, EC 3.1.1.31). Catalysed by 6-phosphogluconolactonase: QIA24_01805.
(3) 6-Phospho-D-gluconate <=> D-Ribulose 5-phosphate. 6-Phospho-D-gluconate + NADP+ <=> D-Ribulose 5-phosphate + CO2 + NADPH + H+ (R01528, EC 1.1.1.44). Catalysed by 6-phosphogluconate dehydrogenase: gnd (QIA24_03495). Alternatively: 6-Phospho-D-gluconate + NAD+ <=> D-Ribulose 5-phosphate + CO2 + NADH + H+ (R10221, EC 1.1.1.343). Catalysed by 6-phosphogluconate dehydrogenase: gnd.

Reaction sequence 2
(1) Acetyl-CoA <=> Acetyl phosphate. Acetyl-CoA + Orthophosphate <=> CoA + Acetyl phosphate (R00230, EC 2.3.1.8). Catalysed by phosphate acetyltransferase: pta (QIA24_03640).
(2) Acetyl phosphate <=> Acetate. ATP + Acetate <=> ADP + Acetyl phosphate (R00315, EC 2.7.2.1). Catalysed by acetate kinase: QIA24_03830.

Reaction sequence 3 (genes listed for only part of it)
(1) beta-D-Glucose 6-phosphate <=> D-Glucono-1,5-lactone 6-phosphate. Reaction R02736 (zwf), as in step 1 of reaction sequence 1. Alternatively: Reaction R10907 (zwf), as in step 1 of reaction sequence 1.
(2) D-Glucono-1,5-lactone 6-phosphate <=> 6-Phospho-D-gluconate. Reaction R02035 (QIA24_01805), as in step 2 of reaction sequence 1.
(3) 6-Phospho-D-gluconate <=> D-Ribulose 5-phosphate. Reaction R01528 (gnd), as in step 3 of reaction sequence 1. Alternatively: Reaction R10221 (gnd), as in step 3 of reaction sequence 1.
(4) D-Ribulose 5-phosphate <=> D-Xylulose 5-phosphate. Reaction R01529. No gene is listed for this step.
(5) From the product of step 3: D-Ribulose 5-phosphate <=> D-Ribose 5-phosphate. D-Ribose 5-phosphate <=> D-Ribulose 5-phosphate (R01056, EC 5.3.1.6). Catalysed by ribose 5-phosphate isomerase A: rpiA (QIA24_04015).
(6) D-Ribose 5-phosphate + D-Xylulose 5-phosphate <=> Sedoheptulose 7-phosphate + D-Glyceraldehyde 3-phosphate. Reaction R01641. No gene is listed for this step.
(7) Sedoheptulose 7-phosphate + D-Glyceraldehyde 3-phosphate <=> D-Erythrose 4-phosphate + D-Fructose 6-phosphate. Reaction R08575. No gene is listed for this step.
(8) D-Erythrose 4-phosphate + D-Xylulose 5-phosphate <=> D-Fructose 6-phosphate + D-Glyceraldehyde 3-phosphate. Reaction R01067. No gene is listed for this step.
(9) D-Fructose 6-phosphate <=> alpha-D-Glucose 6-phosphate. alpha-D-Glucose 6-phosphate <=> D-Fructose 6-phosphate (R13199, EC 5.3.1.9). Catalysed by glucose-6-phosphate isomerase: QIA24_04385.
(10) alpha-D-Glucose 6-phosphate <=> beta-D-Glucose 6-phosphate (R02739, EC 5.3.1.9). Catalysed by glucose-6-phosphate isomerase: QIA24_04385.

Reaction sequence 4 (genes listed for only part of it)
(1) D-Ribulose 5-phosphate + Formaldehyde <=> D-arabino-Hex-3-ulose 6-phosphate. Reaction R05338. No gene is listed for this step.
(2) D-arabino-Hex-3-ulose 6-phosphate <=> D-Fructose 6-phosphate. Reaction R05339. No gene is listed for this step.
(3) D-Fructose 6-phosphate <=> D-Fructose 1,6-bisphosphate. ATP + D-Fructose 6-phosphate <=> ADP + D-Fructose 1,6-bisphosphate (R00756, EC 2.7.1.11). Catalysed by 6-phosphofructokinase 1: QIA24_04370.
(4) D-Fructose 1,6-bisphosphate <=> D-Glyceraldehyde 3-phosphate. D-Fructose 1,6-bisphosphate <=> Glycerone phosphate + D-Glyceraldehyde 3-phosphate (R01068, EC 4.1.2.13). Catalysed by fructose-bisphosphate aldolase, class II: fbaA (QIA24_02910).

Further reactions
  Acetoacetyl-CoA <=> Acetyl-CoA. 2 Acetyl-CoA <=> CoA + Acetoacetyl-CoA (R00238, EC 2.3.1.9). Catalysed by acetyl-CoA C-acetyltransferase: QIA24_01240.
  3-Phospho-D-glycerate <=> 3-Phospho-D-glyceroyl phosphate. ATP + 3-Phospho-D-glycerate <=> ADP + 3-Phospho-D-glyceroyl phosphate (R01512, EC 2.7.2.3). Catalysed by phosphoglycerate kinase: QIA24_00980.
  3-Phospho-D-glyceroyl phosphate <=> D-Glyceraldehyde 3-phosphate. D-Glyceraldehyde 3-phosphate + Orthophosphate + NAD+ <=> 3-Phospho-D-glyceroyl phosphate + NADH + H+ (R01061, EC 1.2.1.12). Catalysed by glyceraldehyde 3-phosphate dehydrogenase (phosphorylating): gap (QIA24_00985).
  D-Glyceraldehyde 3-phosphate <=> Glycerone phosphate (R01015, EC 5.3.1.1). Catalysed by triosephosphate isomerase (TIM): tpiA (QIA24_00975).
  D-Erythrose 4-phosphate + Glycerone phosphate <=> Sedoheptulose 1,7-bisphosphate. Sedoheptulose 1,7-bisphosphate <=> Glycerone phosphate + D-Erythrose 4-phosphate (R01829, EC 4.1.2.13). Catalysed by fructose-bisphosphate aldolase, class II: fbaA.
  Glycine <=> L-Serine. 5,10-Methylenetetrahydrofolate + Glycine + H2O <=> Tetrahydrofolate + L-Serine (R00945, EC 2.1.2.1). Catalysed by glycine hydroxymethyltransferase: glyA (QIA24_03700).
  2-Phospho-D-glycerate <=> Phosphoenolpyruvate. 2-Phospho-D-glycerate <=> Phosphoenolpyruvate + H2O (R00658, EC 4.2.1.11). Catalysed by enolase 1/2/3: eno (QIA24_02360).
  10-Formyltetrahydrofolate <=> 5,10-Methenyltetrahydrofolate. 5,10-Methenyltetrahydrofolate + H2O <=> 10-Formyltetrahydrofolate + H+ (R01655, EC 3.5.4.9). Catalysed by methylenetetrahydrofolate dehydrogenase (NADP+) / methenyltetrahydrofolate cyclohydrolase: QIA24_00835.
  5,10-Methenyltetrahydrofolate <=> 5,10-Methylenetetrahydrofolate. 5,10-Methylenetetrahydrofolate + NADP+ <=> 5,10-Methenyltetrahydrofolate + NADPH (R01220, EC 1.5.1.5). Catalysed by methylenetetrahydrofolate dehydrogenase (NADP+) / methenyltetrahydrofolate cyclohydrolase: QIA24_00835.
  Pyruvate <=> Phosphoenolpyruvate. ATP + Pyruvate <=> ADP + Phosphoenolpyruvate (R00200, EC 2.7.1.40). Catalysed by pyruvate kinase: pyk (QIA24_02415).
  L-Glutamate <=> L-Glutamyl-tRNA(Glu). tRNA(Glu) + L-Glutamate + ATP <=> L-Glutamyl-tRNA(Glu) + Diphosphate + AMP (R05578, EC 6.1.1.17). Catalysed by glutamyl-tRNA synthetase: gltX (QIA24_02525).
  Glycerone phosphate <=> Methylglyoxal. Glycerone phosphate <=> Methylglyoxal + Orthophosphate (R01016, EC 4.2.3.3). Catalysed by methylglyoxal synthase: mgsA (QIA24_02485).
  D-Fructose 6-phosphate <=> D-Fructose 1,6-bisphosphate. Diphosphate + D-Fructose 6-phosphate <=> Orthophosphate + D-Fructose 1,6-bisphosphate (R00764, EC 2.7.1.90). Catalysed by diphosphate-dependent phosphofructokinase: QIA24_00805.
  D-Ribose 5-phosphate <=> 5-Phospho-alpha-D-ribose 1-diphosphate. ATP + D-Ribose 5-phosphate <=> AMP + 5-Phospho-alpha-D-ribose 1-diphosphate (R01049, EC 2.7.6.1). Catalysed by ribose-phosphate pyrophosphokinase: QIA24_03410.
  L-Serine <=> 5,10-Methylenetetrahydromethanopterin. L-Serine + 5,6,7,8-Tetrahydromethanopterin <=> 5,10-Methylenetetrahydromethanopterin + Glycine + H2O (R09099, EC 2.1.2.1). Catalysed by glycine hydroxymethyltransferase: glyA.
  2-Phospho-D-glycerate <=> 3-Phospho-D-glycerate (R01518, EC 5.4.2.11). Catalysed by 2,3-bisphosphoglycerate-dependent phosphoglycerate mutase: gpmA (QIA24_04020).
  alpha-D-Glucose 6-phosphate <=> beta-D-Fructose 6-phosphate (R02740, EC 5.3.1.9). Catalysed by glucose-6-phosphate isomerase: QIA24_04385.
  3'-Phosphoadenylyl sulfate <=> Adenylyl sulfate. 3'-Phosphoadenylyl sulfate + H2O <=> Adenylyl sulfate + Orthophosphate (R00508, EC 3.1.3.7). Catalysed by bifunctional oligoribonuclease and PAP phosphatase NrnA: QIA24_03810.
  D-Glucose 1-phosphate <=> UDP-glucose. UTP + D-Glucose 1-phosphate <=> Diphosphate + UDP-glucose (R00289, EC 2.7.7.9). Catalysed by UTP--glucose-1-phosphate uridylyltransferase: QIA24_00720, QIA24_01725.
  D-Fructose 1-phosphate <=> Glycerone phosphate. D-Fructose 1-phosphate <=> Glycerone phosphate + D-Glyceraldehyde (R02568, EC 4.1.2.13). Catalysed by fructose-bisphosphate aldolase, class II: fbaA.
  Benzoyl phosphate <=> Benzoate. Benzoyl phosphate + H2O <=> Benzoate + Orthophosphate (R01421, EC 3.6.1.7). Catalysed by acylphosphatase: QIA24_00005, QIA24_00145.
  (S)-Lactate <=> Pyruvate. (S)-Lactate + NAD+ <=> Pyruvate + NADH + H+ (R00703, EC 1.1.1.27). Catalysed by L-lactate dehydrogenase: QIA24_01130.
  D-Fructose <=> D-Fructose 1-phosphate. Protein N(pi)-phospho-L-histidine + D-Fructose <=> Protein histidine + D-Fructose 1-phosphate (R03232, EC 2.7.1.202). Catalysed by fructose PTS system EIIBC or EIIC component: QIA24_02710, QIA24_03870.

Name of this pathway: Microbial metabolism in diverse environments - Borrelia lusitaniae
KEGG pathway blus01120
Class: Pathway map

Modules complete in this genome
  Pentose phosphate pathway, oxidative phase, glucose-6P => ribulose-5P (M00006)
  Phosphate acetyltransferase-acetate kinase pathway, acetyl-CoA => acetate (M00579)
